Cardiolipin Biosynthesis CL(18:1(9Z)/16:0/14:0/14:0) (SMP0291481)

Organism: Mus musculus
Category: Metabolite Pathway / Metabolic

Summary
Cardiolipin (CL) is an important component of the inner mitochondrial membrane where it constitutes about 20% of the total lipid composition. It is essential for the optimal function of numerous enzymes that are involved in mitochondrial energy metabolism (Wikipedia). Cardiolipin biosynthesis occurs mainly in the mitochondria, but there also exists an alternative synthesis route for CDP-diacylglycerol that takes place in the endoplasmic reticulum. This second route may supplement this pathway. All membrane-localized enzymes are coloured dark green in the image. First, dihydroxyacetone phosphate (or glycerone phosphate) from glycolysis is used by the cytosolic enzyme glycerol-3-phosphate dehydrogenase [NAD(+)] to synthesize sn-glycerol 3-phosphate. Second, the mitochondrial outer membrane enzyme glycerol-3-phosphate acyltransferase esterifies an acyl-group to the sn-1 position of sn-glycerol 3-phosphate to form 1-acyl-sn-glycerol 3-phosphate (lysophosphatidic acid or LPA). Third, the enzyme 1-acyl-sn-glycerol-3-phosphate acyltransferase converts LPA into phosphatidic acid (PA or 1,2-diacyl-sn-glycerol 3-phosphate) by esterifying an acyl-group to the sn-2 position of the glycerol backbone. PA is then transferred to the inner mitochondrial membrane to continue cardiolipin synthesis. Fourth, magnesium-dependent phosphatidate cytidylyltransferase catalyzes the conversion of PA into CDP-diacylglycerol. Fifth, CDP-diacylglycerol--glycerol-3-phosphate 3-phosphatidyltransferase synthesizes phosphatidylglycerophosphate (PGP). Sixth, phosphatidylglycerophosphatase and protein-tyrosine phosphatase dephosphorylates PGP to form phosphatidylglycerol (PG). Last, cardiolipin synthase catalyzes the synthesis of cardiolipin by transferring a phosphatidyl group from a second CDP-diacylglycerol to PG. It requires a divalent metal cation cofactor.

References
PMID 3027100, PMID 3755721, PMID 3015943, PMID 1721057, PMID 16682971, PMID 16141072